Pentose and glucuronate interconversions in an organism or community that the file does not name
Subsystem of Ochrobactrum_A_rhizosphaerae_MAG_01_testmultiplegenomes (TheMEMOLab/SalmonMicrobialGenomeAtlas_SMGA), a genome-scale metabolic model of an organism or community that the file does not name. It holds 8 reactions and 8 genes.

reaction | equation | compartment | EC | gene rule | PMID
2,5-dioxopentanoate:NADP+ 5-oxidoreductase | 2,5-Dioxopentanoate + Water + Nicotinamide adenine dinucleotide phosphate ⇌ 2-Oxoglutarate + 2 proton + Nicotinamide adenine dinucleotide phosphate - reduced | cytosol | - | Ochrobactrum_A_rhizosphaerae_MAG_01__testmultiplegenomes.RAST.CDS.1714 | -
arabinose-5-phosphate isomerase | D-ribulose 5-phosphate(2-) ⇌ D-Arabinose 5-phosphate | cytosol | 5.3.1.13 | Ochrobactrum_A_rhizosphaerae_MAG_01__testmultiplegenomes.RAST.CDS.966 | -
L-arabinitol:NADP oxidoreductase | L-arabinitol + Nicotinamide adenine dinucleotide phosphate ⇌ L-arabinose + proton + Nicotinamide adenine dinucleotide phosphate - reduced | cytosol | - | Ochrobactrum_A_rhizosphaerae_MAG_01__testmultiplegenomes.RAST.CDS.1667 | -
altronate hydrolase | D-Altronate → 2-Dehydro-3-deoxy-D-gluconate + Water | cytosol | 4.2.1.7 | Ochrobactrum_A_rhizosphaerae_MAG_01__testmultiplegenomes.RAST.CDS.2076 | -
2-dehydro-3-deoxygluconokinase | 2-Dehydro-3-deoxy-D-gluconate + ATP → 2-Dehydro-3-deoxy-D-gluconate 6-phosphate + ADP + proton | cytosol | 2.7.1.178, 2.7.1.45 | Ochrobactrum_A_rhizosphaerae_MAG_01__testmultiplegenomes.RAST.CDS.3389 | -
Lyxose isomerase | L-Lyxose → L-xylulose | cytosol | 5.3.1.- | Ochrobactrum_A_rhizosphaerae_MAG_01__testmultiplegenomes.RAST.CDS.4028 | -
UDPglucoseNAD+ oxidoreductase | Water + 2 Nicotinamide adenine dinucleotide + UDPglucose ⇌ 3 proton + 2 Nicotinamide adenine dinucleotide - reduced + UDP-D-glucuronate | cytosol | - | Ochrobactrum_A_rhizosphaerae_MAG_01__testmultiplegenomes.RAST.CDS.3934 | -
xylose isomerase | aldehydo-D-xylose ⇌ D-xylulose | cytosol | 5.3.1.5 | Ochrobactrum_A_rhizosphaerae_MAG_01__testmultiplegenomes.RAST.CDS.1794 | -